One subsystem of GCA_051201525.1 (dienerlab/2026_strain_course), a genome-scale metabolic model of an organism or community that the file does not name: 5 reactions and 2 genes.

1. Cytidine aminohydrolase, EC 3.5.4.5
   H2O + H+ + Cytidine => NH3 + Uridine  (cytosol)

2. Uridine ribohydrolase, EC 3.2.2.3
   H2O + Uridine <=> Uracil + D-Ribose  (cytosol)
   Genes: CP170812_1_435 or CP170812_1_815

3. Uridine ribohydrolase, EC 3.2.2.3
   H2O + Uridine <=> Uracil + beta-D-Ribofuranose  (cytosol)
   Genes: CP170812_1_435 or CP170812_1_815

4. Deoxycytidine aminohydrolase, EC 3.5.4.5
   H2O + H+ + Deoxycytidine => NH3 + Deoxyuridine  (cytosol)

5. 5'-deoxy-5-fluorocytidine aminohydrolase, EC 3.5.4.5
   H2O + H+ + 5'-Deoxy-5-fluorocytidine => NH3 + Doxifluridine  (cytosol)

Genes: CP170812_1_435, CP170812_1_815

Subsystem: pyrimidine ribonucleosides salvage II